Transport, Inner Membrane in Fusobacterium perfoetens ATCC 29250
Subsystem of EMBL GEMs Fusobacterium perfoetens ATCC 29250, a genome-scale metabolic model of Fusobacterium perfoetens ATCC 29250. It holds 102 reactions and 46 genes.
The model file names no subsystems; reactions are grouped by the subsystem or pathway that their identifiers have in BiGG, VMH, KEGG or MetaCyc, so a group may be only a fragment of its pathway.

reaction | equation | compartment | EC | gene rule | PMID
1,2 diacylglycerol transport via flipping (periplasm to cytoplasm, n-C12:0) | 1,2-Diacyl-sn-glycerol (didodecanoyl, n-C12:0) [periplasm] -> 1,2-Diacyl-sn-glycerol (didodecanoyl, n-C12:0) [cytosol] | several | - | - | -
2,3-diaminopropionate transport in via proton symport | 2,3-diaminopropionate [periplasm] + H+ [periplasm] -> 2,3-diaminopropionate [cytosol] + H+ [cytosol] | several | - | - | -
2-Acyl-sn-glycero-3-phosphoethanolamine (n-C12:0) transporter via facilitated diffusion (periplasm) | 2-Acyl-sn-glycero-3-phosphoethanolamine (n-C12:0) [periplasm] -> 2-Acyl-sn-glycero-3-phosphoethanolamine (n-C12:0) [cytosol] | several | - | - | -
2-Acyl-sn-glycero-3-phosphoethanolamine (n-C14:0) transporter via facilitated diffusion (periplasm) | 2-Acyl-sn-glycero-3-phosphoethanolamine (n-C14:0) [periplasm] -> 2-Acyl-sn-glycero-3-phosphoethanolamine (n-C14:0) [cytosol] | several | - | - | -
2-Acyl-sn-glycero-3-phosphoethanolamine (n-C14:1) transporter via facilitated diffusion (periplasm) | 2-Acyl-sn-glycero-3-phosphoethanolamine (n-C14:1) [periplasm] -> 2-Acyl-sn-glycero-3-phosphoethanolamine (n-C14:1) [cytosol] | several | - | - | -
2-Acyl-sn-glycero-3-phosphoethanolamine (n-C16:0) transporter via facilitated diffusion (periplasm) | 2-Acyl-sn-glycero-3-phosphoethanolamine (n-C16:0) [periplasm] -> 2-Acyl-sn-glycero-3-phosphoethanolamine (n-C16:0) [cytosol] | several | - | - | -
2-Acyl-sn-glycero-3-phosphoethanolamine (n-C16:1) transporter via facilitated diffusion (periplasm) | 2-Acyl-sn-glycero-3-phosphoethanolamine (n-C16:1) [periplasm] -> 2-Acyl-sn-glycero-3-phosphoethanolamine (n-C16:1) [cytosol] | several | - | - | -
2-Acyl-sn-glycero-3-phosphoethanolamine (n-C18:1) transporter via facilitated diffusion (periplasm) | 2-Acyl-sn-glycero-3-phosphoethanolamine (n-C18:1) [periplasm] -> 2-Acyl-sn-glycero-3-phosphoethanolamine (n-C18:1) [cytosol] | several | - | - | -
2-Acyl-sn-glycero-3-phosphoglycerol (n-C12:0) transporter via facilitated diffusion (periplasm) | 2-Acyl-sn-glycero-3-phosphoglycerol (n-C12:0) [periplasm] -> 2-Acyl-sn-glycero-3-phosphoglycerol (n-C12:0) [cytosol] | several | - | - | -
2-Acyl-sn-glycero-3-phosphoglycerol (n-C14:0) transporter via facilitated diffusion (periplasm) | 2-Acyl-sn-glycero-3-phosphoglycerol (n-C14:0) [periplasm] -> 2-Acyl-sn-glycero-3-phosphoglycerol (n-C14:0) [cytosol] | several | - | - | -
2-Acyl-sn-glycero-3-phosphoglycerol (n-C14:1) transporter via facilitated diffusion (periplasm) | 2-Acyl-sn-glycero-3-phosphoglycerol (n-C14:1) [periplasm] -> 2-Acyl-sn-glycero-3-phosphoglycerol (n-C14:1) [cytosol] | several | - | - | -
2-Acyl-sn-glycero-3-phosphoglycerol (n-C16:1) transporter via facilitated diffusion (periplasm) | 2-Acyl-sn-glycero-3-phosphoglycerol (n-C16:1) [periplasm] -> 2-Acyl-sn-glycero-3-phosphoglycerol (n-C16:1) [cytosol] | several | - | - | -
2-Acyl-sn-glycero-3-phosphoglycerol (n-C18:0) transporter via facilitated diffusion (periplasm) | 2-Acyl-sn-glycero-3-phosphoglycerol (n-C18:0) [periplasm] -> 2-Acyl-sn-glycero-3-phosphoglycerol (n-C18:0) [cytosol] | several | - | - | -
2-Acyl-sn-glycero-3-phosphoglycerol (n-C18:1) transporter via facilitated diffusion (periplasm) | 2-Acyl-sn-glycero-3-phosphoglycerol (n-C18:1) [periplasm] -> 2-Acyl-sn-glycero-3-phosphoglycerol (n-C18:1) [cytosol] | several | - | - | -
Na+/Isovalerate symport (periplasm) | Sodium [periplasm] + 3-Methylbutanoic acid [periplasm] -> Sodium [cytosol] + 3-Methylbutanoic acid [cytosol] | several | - | - | -
3OXOADPt LPAREN pp RPAREN | H+ [periplasm] + 3-Oxoadipate [periplasm] <-> H+ [cytosol] + 3-Oxoadipate [cytosol] | several | - | - | -
4 hydroxyphenylacetate transport in via proton symport periplasm | H+ [periplasm] + 4-Hydroxyphenylacetate [periplasm] -> H+ [cytosol] + 4-Hydroxyphenylacetate [cytosol] | several | - | treR [WP_027128555_1] | -
N-Acetyl-D-glucosamine transport via PEP:Pyr PTS  (periplasm) | Phosphoenolpyruvate [cytosol] + N-Acetyl-D-glucosamine [periplasm] -> N-Acetyl-D-glucosamine 6-phosphate [cytosol] + Pyruvate [cytosol] | several | - | (T364_RS0105555 [WP_027128698_1] and nagE [WP_027129498_1]) or (ptsP [WP_027128697_1] and T364_RS0105555 [WP_027128698_1] and T364_RS0108340 [WP_027129182_1]) | -
Na+/Acetate symport (periplasm) | Acetate [periplasm] + Sodium [periplasm] <-> Acetate [cytosol] + Sodium [cytosol] | several | - | T364_RS0103045 [WP_027128272_1] or T364_RS0105045 [WP_027128607_1] | -
Adenine transport via proton symport (reversible) (periplasm) | Adenine [periplasm] + H+ [periplasm] <-> Adenine [cytosol] + H+ [cytosol] | several | - | T364_RS10210 [WP_051532585_1] | -
L-alanine transport in via sodium symport (periplasm) | L-Alanine [periplasm] + Sodium [periplasm] -> L-Alanine [cytosol] + Sodium [cytosol] | several | - | T364_RS0102995 [WP_027128263_1] | -
L-asparagine reversible transport via proton symport (periplasm) | L-Asparagine [periplasm] + H+ [periplasm] <-> L-Asparagine [cytosol] + H+ [cytosol] | several | - | - | -
Aspartate transport via proton symport (2 H) (periplasm) | L-Aspartate [periplasm] + 2 H+ [periplasm] -> L-Aspartate [cytosol] + 2 H+ [cytosol] | several | - | T364_RS0104895 [WP_027128579_1] or T364_RS0109165 [WP_027129329_1] | -
L-aspartate transport in via proton symport (periplasm) | L-Aspartate [periplasm] + H+ [periplasm] -> L-Aspartate [cytosol] + H+ [cytosol] | several | - | T364_RS0109165 [WP_027129329_1] or T364_RS10635 [WP_035945493_1] | -
Butanol transport via proton symport (periplasm) | H+ [periplasm] + Butanol [periplasm] <-> H+ [cytosol] + Butanol [cytosol] | several | - | - | -
CO2 transporter via diffusion (periplasm) | CO2 [periplasm] <-> CO2 [cytosol] | several | - | none (spontaneous) | -
Cytosine transport in via proton symport (periplasm) | Cytosine [periplasm] + H+ [periplasm] -> Cytosine [cytosol] + H+ [cytosol] | several | - | WP_035945174.1 | -
Cytidine transport in via proton symport (periplasm) | Cytidine [periplasm] + H+ [periplasm] <-> Cytidine [cytosol] + H+ [cytosol] | several | - | - | -
Ethanol reversible transport via diffusion (periplasm) | Ethanol [periplasm] <-> Ethanol [cytosol] | several | - | none (spontaneous) | -
Iron (II) transport via ABC system (GTP) (periplasm) | GTP [cytosol] + H2O [cytosol] + Fe2+ [periplasm] -> Fe2+ [cytosol] + GDP [cytosol] + H+ [cytosol] + Phosphate [cytosol] | several | - | era [WP_027128687_1] | -
Iron (III) transport via ABC system (GTP) (periplasm) | GTP [cytosol] + H2O [cytosol] + Fe3+ [periplasm] -> Fe3+ [cytosol] + GDP [cytosol] + H+ [cytosol] + Phosphate [cytosol] | several | - | era [WP_027128687_1] | -
Formate transport via proton symport (uptake only, periplasm) | Formate [periplasm] + H+ [periplasm] -> Formate [cytosol] + H+ [cytosol] | several | - | - | -
Fumarate transport via proton symport (2 H) (periplasm) | Fumarate [periplasm] + 2 H+ [periplasm] -> Fumarate [cytosol] + 2 H+ [cytosol] | several | - | T364_RS0104895 [WP_027128579_1] or T364_RS0109165 [WP_027129329_1] | -
Sn-glycerol-3-phosphocholine transport via ABC system (periplasm) | ATP [cytosol] + H2O [cytosol] + Sn-Glycero-3-phosphocholine [periplasm] -> ADP [cytosol] + Sn-Glycero-3-phosphocholine [cytosol] + H+ [cytosol] + Phosphate [cytosol] | several | - | - | -
Sn-glycerol-3-phosphoethanolamine transport via ABC system (periplasm) | ATP [cytosol] + H2O [cytosol] + Sn-Glycero-3-phospho-1-inositol [periplasm] -> ADP [cytosol] + Sn-Glycero-3-phospho-1-inositol [cytosol] + H+ [cytosol] + Phosphate [cytosol] | several | - | - | -
Sn-glycerol-3-phosphoserine transport via ABC system (periplasm) | ATP [cytosol] + H2O [cytosol] + Glycerophosphoserine [periplasm] -> ADP [cytosol] + Glycerophosphoserine [cytosol] + H+ [cytosol] + Phosphate [cytosol] | several | - | - | -
D-galacturonate transport via proton symport, reversible (periplasm) | D-Galacturonate [periplasm] + H+ [periplasm] <-> D-Galacturonate [cytosol] + H+ [cytosol] | several | - | - | -
D-gluconate transport via proton symport, reversible (periplasm) | D-Gluconate [periplasm] + H+ [periplasm] <-> D-Gluconate [cytosol] + H+ [cytosol] | several | - | T364_RS0109105 [WP_027129318_1] | -
D-glucose transport via PEP:Pyr PTS (periplasm) | Phosphoenolpyruvate [cytosol] + D-Glucose [periplasm] -> D-Glucose 6-phosphate [cytosol] + Pyruvate [cytosol] | several | - | (T364_RS0105290 [WP_027128648_1] and T364_RS0105555 [WP_027128698_1]) or (malX [WP_027128610_1] and T364_RS0105290 [WP_027128648_1] and ptsP [WP_027128697_1] and T364_RS0105555 [WP_027128698_1]) | -
L-glutamine transport via ABC system (periplasm) | ATP [cytosol] + H2O [cytosol] + L-Glutamine [periplasm] -> ADP [cytosol] + L-Glutamine [cytosol] + H+ [cytosol] + Phosphate [cytosol] | several | 3.6.3.21 | (T364_RS0102755 [WP_027128218_1] and T364_RS0103000 [WP_027128264_1] and WP_081775663.1) or (T364_RS0103410 [WP_027128336_1] and T364_RS0104135 [WP_027128465_1] and WP_081775663.1) | -
L-glutamate transport via proton symport, reversible (periplasm) | L-Glutamate [periplasm] + H+ [periplasm] <-> L-Glutamate [cytosol] + H+ [cytosol] | several | - | T364_RS0109165 [WP_027129329_1] or T364_RS10635 [WP_035945493_1] | -
Na+/glutamate symport (periplasm) | L-Glutamate [periplasm] + Sodium [periplasm] -> L-Glutamate [cytosol] + Sodium [cytosol] | several | - | gltS [WP_027129420_1] | -
Glycerol-3-phosphate : phosphate antiporter (periplasm) | Phosphate [cytosol] + Glycerol 3-phosphate [periplasm] -> Glycerol 3-phosphate [cytosol] + Phosphate [periplasm] | several | - | - | -
Glycolate transport via proton symport, reversible (periplasm) | Glycolate [periplasm] + H+ [periplasm] <-> Glycolate [cytosol] + H+ [cytosol] | several | - | - | -
Glycolate transport via sodium symport (periplasm) | Glycolate [periplasm] + Sodium [periplasm] -> Glycolate [cytosol] + Sodium [cytosol] | several | - | T364_RS0103045 [WP_027128272_1] or T364_RS0105045 [WP_027128607_1] | -
Glycerol transport via channel (periplasm) | Glycerol [cytosol] <-> Glycerol [periplasm] | several | - | none (spontaneous) | -
Glycine transport in via sodium symport (periplasm) | Glycine [periplasm] + Sodium [periplasm] -> Glycine [cytosol] + Sodium [cytosol] | several | - | T364_RS0102995 [WP_027128263_1] | -
Reduced glutathione via ABC system (periplasm) | ATP [cytosol] + H2O [cytosol] + Reduced glutathione [periplasm] -> ADP [cytosol] + Reduced glutathione [cytosol] + H+ [cytosol] + Phosphate [cytosol] | several | - | T364_RS0103085 [WP_027128279_1] and T364_RS0103090 [WP_027128280_1] and T364_RS10385 [WP_051532624_1] and WP_081775654.1 | -
H2O transport via diffusion (periplasm) | H2O [periplasm] <-> H2O [cytosol] | several | - | none (spontaneous) | -
L-isoleucine reversible transport via proton symport (periplasm) | H+ [periplasm] + L-Isoleucine [periplasm] <-> H+ [cytosol] + L-Isoleucine [cytosol] | several | - | brnQ [WP_035945258_1] | -
Na+/myo-inositol symporter (periplasm) | Myo-Inositol [periplasm] + Sodium [periplasm] -> Myo-Inositol [cytosol] + Sodium [cytosol] | several | - | WP_081775684.1 | -
KDO(2)-lipid IV A transport via ABC system (periplasm) | ATP [cytosol] + H2O [cytosol] + KDO(2)-lipid IV(A) [cytosol] -> ADP [cytosol] + H+ [cytosol] + Phosphate [cytosol] + KDO(2)-lipid IV(A) [periplasm] | several | - | T364_RS0100755 [WP_027127855_1] | -
L-leucine reversible transport via proton symport (periplasm) | H+ [periplasm] + L-Leucine [periplasm] <-> H+ [cytosol] + L-Leucine [cytosol] | several | - | brnQ [WP_035945258_1] | -
L-lysine transport out via proton antiport (cytoplasm to periplasm) | L-Lysine [cytosol] + H+ [periplasm] -> H+ [cytosol] + L-Lysine [periplasm] | several | - | T364_RS0101790 [WP_027128047_1] | -
Methanol reversible transport via diffusion (periplasm) | Methanol [periplasm] <-> Methanol [cytosol] | several | - | none (spontaneous) | -
Nickel transport out via antiport (periplasm) | Nickel [cytosol] + H+ [periplasm] + Potassium [periplasm] -> H+ [cytosol] + Potassium [cytosol] + Nickel [periplasm] | several | - | - | -
Nitrate transport in via proton symport (periplasm) | H+ [periplasm] + Nitrate [periplasm] -> H+ [cytosol] + Nitrate [cytosol] | several | - | - | -
Phosphatidate transport via ABC system (n-C12:0, periplasm) | ATP [cytosol] + H2O [cytosol] + 1,2-didodecanoyl-sn-glycerol 3-phosphate [cytosol] -> ADP [cytosol] + H+ [cytosol] + Phosphate [cytosol] + 1,2-didodecanoyl-sn-glycerol 3-phosphate [periplasm] | several | - | T364_RS0100755 [WP_027127855_1] | -
Phosphatidate transport via ABC system (n-C16:0, periplasm) | ATP [cytosol] + H2O [cytosol] + 1,2-dihexadecanoyl-sn-glycerol 3-phosphate [cytosol] -> ADP [cytosol] + H+ [cytosol] + Phosphate [cytosol] + 1,2-dihexadecanoyl-sn-glycerol 3-phosphate [periplasm] | several | - | T364_RS0100755 [WP_027127855_1] | -
Phosphatidate transport via ABC system (n-C18:0, periplasm) | ATP [cytosol] + H2O [cytosol] + 1,2-dioctadecanoyl-sn-glycerol 3-phosphate [cytosol] -> ADP [cytosol] + H+ [cytosol] + Phosphate [cytosol] + 1,2-dioctadecanoyl-sn-glycerol 3-phosphate [periplasm] | several | - | T364_RS0100755 [WP_027127855_1] | -
Phosphatidate transport via ABC system (n-C18:1, periplasm) | ATP [cytosol] + H2O [cytosol] + 1,2-dioctadec-11-enoyl-sn-glycerol 3-phosphate [cytosol] -> ADP [cytosol] + H+ [cytosol] + Phosphate [cytosol] + 1,2-dioctadec-11-enoyl-sn-glycerol 3-phosphate [periplasm] | several | - | T364_RS0100755 [WP_027127855_1] | -
Phosphatidylethanolamine transport via ABC system (n-C12:0, periplasm) | ATP [cytosol] + H2O [cytosol] + Phosphatidylethanolamine (didodecanoyl, n-C12:0) [cytosol] -> ADP [cytosol] + H+ [cytosol] + Phosphate [cytosol] + Phosphatidylethanolamine (didodecanoyl, n-C12:0) [periplasm] | several | - | T364_RS0100755 [WP_027127855_1] | -
Phosphatidylethanolamine transport via ABC system (n-C14:0, periplasm) | ATP [cytosol] + H2O [cytosol] + Phosphatidylethanolamine (ditetradecanoyl, n-C14:0) [cytosol] -> ADP [cytosol] + H+ [cytosol] + Phosphate [cytosol] + Phosphatidylethanolamine (ditetradecanoyl, n-C14:0) [periplasm] | several | - | T364_RS0100755 [WP_027127855_1] | -
Phosphatidylethanolamine transport via ABC system (n-C14:1, periplasm) | ATP [cytosol] + H2O [cytosol] + Phosphatidylethanolamine (ditetradec-7-enoyl, n-C14:1) [cytosol] -> ADP [cytosol] + H+ [cytosol] + Phosphate [cytosol] + Phosphatidylethanolamine (ditetradec-7-enoyl, n-C14:1) [periplasm] | several | - | T364_RS0100755 [WP_027127855_1] | -
Phosphatidylethanolamine transport via ABC system (n-C16:0, periplasm) | ATP [cytosol] + H2O [cytosol] + Phosphatidylethanolamine (dihexadecanoyl, n-C16:0) [cytosol] -> ADP [cytosol] + H+ [cytosol] + Phosphate [cytosol] + Phosphatidylethanolamine (dihexadecanoyl, n-C16:0) [periplasm] | several | - | T364_RS0100755 [WP_027127855_1] | -
Phosphatidylethanolamine transport via ABC system (n-C16:1, periplasm) | ATP [cytosol] + H2O [cytosol] + Phosphatidylethanolamine (dihexadec-9enoyl, n-C16:1) [cytosol] -> ADP [cytosol] + H+ [cytosol] + Phosphate [cytosol] + Phosphatidylethanolamine (dihexadec-9enoyl, n-C16:1) [periplasm] | several | - | T364_RS0100755 [WP_027127855_1] | -
Phosphatidylethanolamine transport via ABC system (n-C18:0, periplasm) | ATP [cytosol] + H2O [cytosol] + Phosphatidylethanolamine (dioctadecanoyl, n-C18:0) [cytosol] -> ADP [cytosol] + H+ [cytosol] + Phosphate [cytosol] + Phosphatidylethanolamine (dioctadecanoyl, n-C18:0) [periplasm] | several | - | T364_RS0100755 [WP_027127855_1] | -
Phosphatidylethanolamine transport via ABC system (n-C18:1, periplasm) | ATP [cytosol] + H2O [cytosol] + Phosphatidylethanolamine (dioctadec-11-enoyl, n-C18:1) [cytosol] -> ADP [cytosol] + H+ [cytosol] + Phosphate [cytosol] + Phosphatidylethanolamine (dioctadec-11-enoyl, n-C18:1) [periplasm] | several | - | T364_RS0100755 [WP_027127855_1] | -
Phosphatidylglycerol transport via ABC system (n-C12:0, periplasm) | ATP [cytosol] + H2O [cytosol] + Phosphatidylglycerol (didodecanoyl, n-C12:0) [cytosol] -> ADP [cytosol] + H+ [cytosol] + Phosphate [cytosol] + Phosphatidylglycerol (didodecanoyl, n-C12:0) [periplasm] | several | - | T364_RS0100755 [WP_027127855_1] | -
Phosphatidylglycerol transport via ABC system (n-C14:0, periplasm) | ATP [cytosol] + H2O [cytosol] + Phosphatidylglycerol (ditetradecanoyl, n-C14:0) [cytosol] -> ADP [cytosol] + H+ [cytosol] + Phosphate [cytosol] + Phosphatidylglycerol (ditetradecanoyl, n-C14:0) [periplasm] | several | - | T364_RS0100755 [WP_027127855_1] | -
Phosphatidylglycerol transport via ABC system (n-C14:1, periplasm) | ATP [cytosol] + H2O [cytosol] + Phosphatidylglycerol (ditetradec-7-enoyl, n-C14:1) [cytosol] -> ADP [cytosol] + H+ [cytosol] + Phosphate [cytosol] + Phosphatidylglycerol (ditetradec-7-enoyl, n-C14:1) [periplasm] | several | - | T364_RS0100755 [WP_027127855_1] | -
Phosphatidylglycerol transport via ABC system (n-C16:0, periplasm) | ATP [cytosol] + H2O [cytosol] + Phosphatidylglycerol (dihexadecanoyl, n-C16:0) [cytosol] -> ADP [cytosol] + H+ [cytosol] + Phosphate [cytosol] + Phosphatidylglycerol (dihexadecanoyl, n-C16:0) [periplasm] | several | - | T364_RS0100755 [WP_027127855_1] | -
Phosphatidylglycerol transport via ABC system (n-C16:1, periplasm) | ATP [cytosol] + H2O [cytosol] + Phosphatidylglycerol (dihexadec-9-enoyl, n-C16:1) [cytosol] -> ADP [cytosol] + H+ [cytosol] + Phosphate [cytosol] + Phosphatidylglycerol (dihexadec-9-enoyl, n-C16:1) [periplasm] | several | - | T364_RS0100755 [WP_027127855_1] | -
Phosphatidylglycerol transport via ABC system (n-C18:0, periplasm) | ATP [cytosol] + H2O [cytosol] + Phosphatidylglycerol (dioctadecanoyl, n-C18:0) [cytosol] -> ADP [cytosol] + H+ [cytosol] + Phosphate [cytosol] + Phosphatidylglycerol (dioctadecanoyl, n-C18:0) [periplasm] | several | - | T364_RS0100755 [WP_027127855_1] | -
Phosphatidylglycerol transport via ABC system (n-C18:1, periplasm) | ATP [cytosol] + H2O [cytosol] + Phosphatidylglycerol (dioctadec-11-enoyl, n-C18:1) [cytosol] -> ADP [cytosol] + H+ [cytosol] + Phosphate [cytosol] + Phosphatidylglycerol (dioctadec-11-enoyl, n-C18:1) [periplasm] | several | - | T364_RS0100755 [WP_027127855_1] | -
Phosphatidylglycerophosphate transport via ABC system (n-C12:0, periplasm) | ATP [cytosol] + H2O [cytosol] + Phosphatidylglycerophosphate (didodecanoyl, n-C12:0) [cytosol] -> ADP [cytosol] + H+ [cytosol] + Phosphate [cytosol] + Phosphatidylglycerophosphate (didodecanoyl, n-C12:0) [periplasm] | several | - | T364_RS0100755 [WP_027127855_1] | -
Phosphatidylglycerophosphate transport via ABC system (n-C14:0, periplasm) | ATP [cytosol] + H2O [cytosol] + Phosphatidylglycerophosphate (ditetradecanoyl, n-C14:0) [cytosol] -> ADP [cytosol] + H+ [cytosol] + Phosphate [cytosol] + Phosphatidylglycerophosphate (ditetradecanoyl, n-C14:0) [periplasm] | several | - | T364_RS0100755 [WP_027127855_1] | -
Phosphatidylglycerophosphate transport via ABC system (n-C14:1, periplasm) | ATP [cytosol] + H2O [cytosol] + Phosphatidylglycerophosphate (ditetradec-7-enoyl, n-C14:1) [cytosol] -> ADP [cytosol] + H+ [cytosol] + Phosphate [cytosol] + Phosphatidylglycerophosphate (ditetradec-7-enoyl, n-C14:1) [periplasm] | several | - | T364_RS0100755 [WP_027127855_1] | -
Phosphatidylglycerophosphate transport via ABC system (n-C16:0, periplasm) | ATP [cytosol] + H2O [cytosol] + Phosphatidylglycerophosphate (dihexadecanoyl, n-C16:0) [cytosol] -> ADP [cytosol] + H+ [cytosol] + Phosphate [cytosol] + Phosphatidylglycerophosphate (dihexadecanoyl, n-C16:0) [periplasm] | several | - | T364_RS0100755 [WP_027127855_1] | -
Phosphatidylglycerophosphate transport via ABC system (n-C16:1, periplasm) | ATP [cytosol] + H2O [cytosol] + Phosphatidylglycerophosphate (dihexadec-9-enoyl, n-C16:1) [cytosol] -> ADP [cytosol] + H+ [cytosol] + Phosphate [cytosol] + Phosphatidylglycerophosphate (dihexadec-9-enoyl, n-C16:1) [periplasm] | several | - | T364_RS0100755 [WP_027127855_1] | -
Phosphatidylglycerophosphate transport via ABC system (n-C18:0, periplasm) | ATP [cytosol] + H2O [cytosol] + Phosphatidylglycerophosphate (dioctadecanoyl, n-C18:0) [cytosol] -> ADP [cytosol] + H+ [cytosol] + Phosphate [cytosol] + Phosphatidylglycerophosphate (dioctadecanoyl, n-C18:0) [periplasm] | several | - | T364_RS0100755 [WP_027127855_1] | -
Phosphatidylglycerophosphate transport via ABC system (n-C18:1, periplasm) | ATP [cytosol] + H2O [cytosol] + Phosphatidylglycerophosphate (dioctadec-11-enoyl, n-C18:1) [cytosol] -> ADP [cytosol] + H+ [cytosol] + Phosphate [cytosol] + Phosphatidylglycerophosphate (dioctadec-11-enoyl, n-C18:1) [periplasm] | several | - | T364_RS0100755 [WP_027127855_1] | -
Protoheme transport via ABC system (periplasm) | ATP [cytosol] + H2O [cytosol] + Protoheme [cytosol] -> ADP [cytosol] + H+ [cytosol] + Phosphate [cytosol] + Protoheme [periplasm] | several | 3.6.3.41 | secD [WP_027127736_1] and yajC [WP_027129484_1] and tgt [WP_051532673_1] | -
Pantothenate sodium symporter (periplasm) | Sodium [periplasm] + (R)-Pantothenate [periplasm] -> Sodium [cytosol] + (R)-Pantothenate [cytosol] | several | - | T364_RS0103045 [WP_027128272_1] or T364_RS0105045 [WP_027128607_1] or T364_RS0108910 [WP_027129281_1] | -
Inorganic diphosphatase (one proton translocation) (periplasm) | H2O [cytosol] + Diphosphate [cytosol] -> 2 Phosphate [cytosol] + H+ [periplasm] | several | 3.6.1.1 | T364_RS0103795 [WP_027128401_1] | -
Na+/Propionate symporter (periplasm) | Sodium [periplasm] + Propionate (n-C3:0) [periplasm] -> Sodium [cytosol] + Propionate (n-C3:0) [cytosol] | several | - | putP [WP_027128636_1] | -
Na+/Proline-L symporter (periplasm) | Sodium [periplasm] + L-Proline [periplasm] -> Sodium [cytosol] + L-Proline [cytosol] | several | - | putP [WP_027128636_1] | -
Putrescine transport via ABC system (periplasm) | ATP [cytosol] + H2O [cytosol] + Putrescine [periplasm] -> ADP [cytosol] + H+ [cytosol] + Phosphate [cytosol] + Putrescine [cytosol] | several | 3.6.3.31 | T364_RS0101345 [WP_027127964_1] | -
D-ribose transport via ABC system (periplasm) | ATP [cytosol] + H2O [cytosol] + D-Ribose [periplasm] -> ADP [cytosol] + H+ [cytosol] + Phosphate [cytosol] + D-Ribose [cytosol] | several | 3.6.3.17 | T364_RS0105005 [WP_027128599_1] | -
L-serine via sodium symport (periplasm) | Sodium [periplasm] + L-Serine [periplasm] -> Sodium [cytosol] + L-Serine [cytosol] | several | - | sstT [WP_027128934_1] | -
L-threonine reversible transport via proton symport (periplasm) | H+ [periplasm] + L-Threonine [periplasm] <-> H+ [cytosol] + L-Threonine [cytosol] | several | - | - | -
L-threonine  via sodium symport (periplasm) | Sodium [periplasm] + L-Threonine [periplasm] -> Sodium [cytosol] + L-Threonine [cytosol] | several | - | sstT [WP_027128934_1] | -
Uridine transport in via proton symport (periplasm) | H+ [periplasm] + Uridine [periplasm] <-> H+ [cytosol] + Uridine [cytosol] | several | - | - | -
L-valine reversible transport via proton symport (periplasm) | H+ [periplasm] + L-Valine [periplasm] <-> H+ [cytosol] + L-Valine [cytosol] | several | - | brnQ [WP_035945258_1] | -
Citrate transport via succinate antiport (periplasm) | Succinate [cytosol] + Citrate [periplasm] -> Citrate [cytosol] + Succinate [periplasm] | several | - | T364_RS0105125 [WP_051532660_1] | -
Succinate transport via proton symport (2 H) (periplasm) | 2 H+ [periplasm] + Succinate [periplasm] -> 2 H+ [cytosol] + Succinate [cytosol] | several | - | T364_RS0104895 [WP_027128579_1] or T364_RS0109165 [WP_027129329_1] | -
L-cysteine export via ABC system (cytoplasm to periplasm) | ATP [cytosol] + L-Cysteine [cytosol] + H2O [cytosol] -> ADP [cytosol] + H+ [cytosol] + Phosphate [cytosol] + L-Cysteine [periplasm] | several | 3.6.3.21 | - | -
L-cysteine uptake via ABC system (periplasm) | ATP [cytosol] + H2O [cytosol] + L-Cysteine [periplasm] -> ADP [cytosol] + L-Cysteine [cytosol] + H+ [cytosol] + Phosphate [cytosol] | several | 3.6.3.21 | T364_RS0102755 [WP_027128218_1] and T364_RS0102760 [WP_027128219_1] and T364_RS0102765 [WP_027128220_1] | -
D-arabinose transport via proton symport (periplasm) | H+ [periplasm] + D Arabinose [periplasm] -> H+ [cytosol] + D Arabinose [cytosol] | several | - | - | -
D-arabinose transport via proton antiport (periplasm) | H+ [periplasm] + D Arabinose [cytosol] -> H+ [cytosol] + D Arabinose [periplasm] | several | - | T364_RS0107625 [WP_027129049_1] | -
Indole transport via proton symport, irreversible (periplasm) | H+ [cytosol] + Indole [cytosol] -> H+ [periplasm] + Indole [periplasm] | several | - | T364_RS0102885 [WP_027128242_1] or T364_RS0106545 [WP_027128868_1] | -
Indole transport via proton symport, reversible (periplasm) | H+ [periplasm] + Indole [periplasm] <-> H+ [cytosol] + Indole [cytosol] | several | - | - | -

Genes: treR, T364_RS0105555, nagE, ptsP, T364_RS0108340, T364_RS0103045, T364_RS0105045, T364_RS10210, T364_RS0102995, T364_RS0104895, T364_RS0109165, T364_RS10635, T364_RS0105125, WP_035945174.1, T364_RS0102755, T364_RS0102760, T364_RS0102765, T364_RS0107625, era, T364_RS0109105, T364_RS0105290, malX, T364_RS0103000, WP_081775663.1, T364_RS0103410, T364_RS0104135, gltS, T364_RS0103085, T364_RS0103090, T364_RS10385, WP_081775654.1, brnQ, T364_RS0102885, T364_RS0106545, WP_081775684.1, T364_RS0100755, T364_RS0101790, secD, yajC, tgt, T364_RS0108910, T364_RS0103795, putP, T364_RS0101345, T364_RS0105005, sstT